HOT1A3_2OrMore_gapfill_model_SEED_model (wosnat/HOT1A3-model): anhydromuropeptides recycling II
Organism: an organism or community that the file does not name
4 reactions and 6 genes.
The model file names no subsystems; reactions are grouped by the subsystem or pathway that their identifiers have in BiGG, VMH, KEGG or MetaCyc, so a group may be only a fragment of its pathway.

1. murein hydrolase (rxn26147_c0), EC 3.5.1.28
   H2O + GlcNAc-1,6-anhMurNAc-L-Ala-gamma-D-Glu-DAP-D-Ala <=> N-acetyl-beta-D-glucosamine(anhydrous)-N-acetylmuramate + L-Ala-gamma-D-Glu-DAP-D-Ala  (cytosol_0)
   Genes: ACZ81_RS15335 or ACZ81_RS14670

2. RXN0-5226 (rxn26149_c0), EC 3.2.1.52
   H2O + N-acetyl-beta-D-glucosamine(anhydrous)-N-acetylmuramate => N-Acetyl-beta-D-glucosamine + (2R)-2-{[(1R,2S,3R,4R,5R)-4-acetamido-2-hydroxy-6,8-dioxabicyclo[3.2.1]oct-3-yl]oxy}propanoate  (cytosol_0)
   Genes: ACZ81_RS02405 or ACZ81_RS08140

3. ATP 1 6 anhydro N acetylmuramate 6 phosphotransferase (rxn16484_c0), EC 2.7.1.170
   H2O + ATP + (2R)-2-{[(1R,2S,3R,4R,5R)-4-acetamido-2-hydroxy-6,8-dioxabicyclo[3.2.1]oct-3-yl]oxy}propanoate <=> ADP + H+ + 2-acetamido-3-O-[(1R)-1-carboxylatoethyl]-2-deoxy-6-O-phosphonato-beta-D-glucopyranose  (cytosol_0)
   Genes: ACZ81_RS15415

4. rxn41830_c0, EC 6.3.2.45
   ATP + UDP-MurNAc + L-Ala-D-Glu-meso-A2pm <=> ADP + Phosphate + H+ + UDP-N-acetylmuramoyl-L-alanyl-D-gamma-glutamyl-meso-2-6-diaminopimelate  (cytosol_0)
   Genes: ACZ81_RS00885